Taurine and hypotaurine metabolism in Burkholderia cenocepacia (strain HI2424)
Subsystem of Path2Models BMID000000141155, a genome-scale metabolic model of Burkholderia cenocepacia (strain HI2424). It holds 8 reactions and 25 genes.
The model assigns no subsystems; reactions are grouped by the KEGG pathway of their KEGG reaction, so a group may be only a fragment of its pathway. Arrows are two-way because the pipeline did not curate directions.

- H2O + L-alanine zwitterion + NAD(+) <-> H(+) + NADH(2-) + NH4(+) + pyruvate in the intracellular. L-Alanine:NAD+ oxidoreductase (deaminating) (EC 1.4.1.1), encoded by Bcen2424_4220 or Bcen2424_1855 or MetaCyc_GHR7_4294_MONOMER.
- H2O + NAD(+) + L-glutamate <-> H(+) + NADH(2-) + NH4(+) + 2-oxoglutarate in the intracellular. L-glutamate:NAD+ oxidoreductase (deaminating) (EC 1.4.1.2, 1.4.1.3, 1.4.1.4), encoded by Bcen2424_4683 or Bcen2424_0668 or Bcen2424_0403 or Bcen2424_6235 or MetaCyc_GHR7_4757_MONOMER.
- CO(2) + ammonioacetaldehyde + succinate(2-) + HSO(3)(-) <-> 2-oxoglutarate + taurine + dioxygen in the intracellular. Taurine, 2-oxoglutarate:O2 oxidoreductase (sulfite-forming) (EC 1.14.11.17), encoded by Bcen2424_4017 or Bcen2424_4018 or Bcen2424_6587 or MetaCyc_GHR7_6672_MONOMER or MetaCyc_GHR7_4091_MONOMER or MetaCyc_GHR7_4092_MONOMER.
- 2-oxoglutarate + taurine <-> sulfoacetaldehyde + L-glutamate in the intracellular. taurine:2-oxoglutarate aminotransferase (EC 2.6.1.55), encoded by Bcen2424_6399.
- H(+) + 3-sulfino-L-alanine <-> dioxygen + L-cysteine zwitterion in the intracellular. L-Cysteine:oxygen oxidoreductase (EC 1.13.11.20), encoded by MetaCyc_GHR7_4333_MONOMER.
- taurine + (5-L-Glutamyl)-peptide <-> a peptide + 5-Glutamyl-taurine in the intracellular. (5-L-glutamyl)-peptide:taurine 5-glutamyltransferase (EC 2.3.2.2), encoded by Bcen2424_2673 or Bcen2424_2882 or Bcen2424_4181 or Bcen2424_4754 or Bcen2424_6219.
- CoA + acetyl phosphate(2-) <-> acetyl-CoA(4-) + phosphate in the intracellular. acetyl-CoA:phosphate acetyltransferase (EC 2.3.1.8), encoded by Bcen2424_4872 or MetaCyc_GHR7_4946_MONOMER.
- acetyl phosphate(2-) + ADP <-> acetate + ATP in the intracellular. ATP:acetate phosphotransferase (EC 2.7.2.1, 2.7.2.15), encoded by Bcen2424_4871 or MetaCyc_GHR7_4945_MONOMER.

Genes: Bcen2424_4220, Bcen2424_1855, MetaCyc_GHR7_4294_MONOMER, Bcen2424_4683, Bcen2424_0668, Bcen2424_0403, Bcen2424_6235, MetaCyc_GHR7_4757_MONOMER, Bcen2424_4017, Bcen2424_4018, Bcen2424_6587, MetaCyc_GHR7_6672_MONOMER, MetaCyc_GHR7_4091_MONOMER, MetaCyc_GHR7_4092_MONOMER, Bcen2424_4872, MetaCyc_GHR7_4946_MONOMER, Bcen2424_2673, Bcen2424_2882, Bcen2424_4181, Bcen2424_4754, Bcen2424_6219, Bcen2424_4871, MetaCyc_GHR7_4945_MONOMER, Bcen2424_6399, MetaCyc_GHR7_4333_MONOMER